Citric Acid Cycle in an organism or community that the file does not name
Subsystem of L_pla_gurobi (Anna-cell/mimeco), a genome-scale metabolic model of an organism or community that the file does not name. It holds 5 reactions and 9 genes.
The model file names no subsystems; reactions are grouped by the subsystem or pathway that their identifiers have in BiGG, VMH, KEGG or MetaCyc, so a group may be only a fragment of its pathway.

reaction | equation | compartment | EC | gene rule | PMID
AKGDH: 2-Oxogluterate dehydrogenase | 2-Oxoglutarate + CoA + NAD+ -> CO2 + NADH + Succinyl-CoA | cytosol | 1.2.1.52, 1.2.4.2, 1.8.1.4, 2.3.1.61 | WP_003640822.1 | -
CITL: Citrate lyase | Citrate -> Acetate + Oxaloacetate | cytosol | 4.1.3.6 | WP_003641305.1 or (WP_003641303.1 and WP_003641305.1) or (WP_003641305.1 and WP_003644113.1) or (WP_003641303.1 and WP_003641305.1 and WP_003644111.1) | -
MDH: Malate dehydrogenase | L-Malate + NAD+ <-> H+ + NADH + Oxaloacetate | cytosol | 1.1.1.299, 1.1.1.37 | WP_003643428.1 or WP_013355418.1 | -
FUM: Fumarase | Fumarate + H2O <-> L-Malate | cytosol | 4.2.1.2 | WP_003641313.1 | -
SUCD1: Succinate dehydrogenase | FADH2 + Fumarate -> FAD + Succinate | cytosol | 1.3.5.1 | WP_022638537.1 | -

Genes: WP_003640822.1, WP_003641305.1, WP_003641303.1, WP_003644113.1, WP_003644111.1, WP_003641313.1, WP_003643428.1, WP_013355418.1, WP_022638537.1